One subsystem of Peptostreptococcaceae_MAG_01_testmultiplegenomes (TheMEMOLab/SalmonMicrobialGenomeAtlas_SMGA), a genome-scale metabolic model of an organism or community that the file does not name: 4 reactions and 4 genes.

- 8-Amino-7-oxononanoate + S-Adenosyl-L-methionine <-> S-Adenosyl-4-methylthio-2-oxobutanoate + 7,8-Diaminononanoate in the cytosol. adenosylmethionine-8-amino-7-oxononanoate transaminase (EC 2.6.1.62), encoded by Peptostreptococcaceae_MAG_01__testmultiplegenomes.RAST.CDS.725.
- Biotinyl-5-AMP + Diphosphate -> ATP + Biotin + H+ in the cytosol. biotin-[acetyl-CoA-carboxylase] ligase, irreversible, encoded by Peptostreptococcaceae_MAG_01__testmultiplegenomes.RAST.CDS.1841.
- Apocarboxylase (Lys residue) + Biotinyl-5-AMP -> AMP + Holocarboxylase (biotin covalent bound to Lys residue of apoC) + H+ in the cytosol. Holocarboxylase Synthestase (Biotin Protein Ligase), encoded by Peptostreptococcaceae_MAG_01__testmultiplegenomes.RAST.CDS.1841.
- Holocarboxylase (biotin covalent bound to Lys residue of apoC) + ATP + Bicarbonate <-> ADP + Carboxybiotin-carboxyl-carrier protein + H+ + phosphate in the cytosol. biotin-carboxyl-carrier-protein:carbon-dioxide ligase (ADP-forming), encoded by Peptostreptococcaceae_MAG_01__testmultiplegenomes.RAST.CDS.625 and Peptostreptococcaceae_MAG_01__testmultiplegenomes.RAST.CDS.624 and Peptostreptococcaceae_MAG_01__testmultiplegenomes.RAST.CDS.1841.

Subsystem: Biotin metabolism